A KEGG organism pathway
Organism: Streptomyces sp. JL1001 (Prokaryotes > Bacteria > Actinomycetota > Streptomyces)
Genes are placed on KEGG's reference pathway by orthology. The organism may not use every step.
Only part of this genome's gene assignments is listed here.

Reactions
- Long-chain trans-2-enoyl-[acyl-carrier protein] => Long-chain acyl-[acyl-carrier protein]. Long-chain acyl-[acyl-carrier protein] + NAD+ <=> Long-chain trans-2-enoyl-[acyl-carrier protein] + NADH + H+ (R13261, EC 1.3.1.118). Catalysed by meromycolic acid enoyl-[acyl-carrier protein] reductase: fabI (R1Y80_06775).
- Very-long-chain trans-2-enoyl-[acyl-carrier protein] => Very-long-chain acyl-[acyl-carrier protein]. Very-long-chain acyl-[acyl-carrier protein] + NAD+ <=> Very-long-chain trans-2-enoyl-[acyl-carrier protein] + NADH + H+ (R13265, EC 1.3.1.118). Catalysed by meromycolic acid enoyl-[acyl-carrier protein] reductase: fabI.
- Ultra-long-chain mono-unsaturated trans-2-enoyl-[acyl-carrier protein] => Ultra-long-chain mono-unsaturated acyl-[acyl-carrier protein]. Ultra-long-chain mono-unsaturated acyl-[acyl-carrier protein] + NAD+ <=> Ultra-long-chain mono-unsaturated trans-2-enoyl-[acyl-carrier protein] + NADH + H+ (R13269, EC 1.3.1.118). Catalysed by meromycolic acid enoyl-[acyl-carrier protein] reductase: fabI.
- Ultra-long-chain di-unsaturated trans-2-enoyl-[acyl-carrier protein] => Ultra-long-chain di-unsaturated acyl-[acyl-carrier protein]. Ultra-long-chain di-unsaturated acyl-[acyl-carrier protein] + NAD+ <=> Ultra-long-chain di-unsaturated trans-2-enoyl-[acyl-carrier protein] + NADH + H+ (R13273, EC 1.3.1.118). Catalysed by meromycolic acid enoyl-[acyl-carrier protein] reductase: fabI.

The pathway described above: Mycolic acid biosynthesis - Streptomyces sp. JL1001
KEGG pathway stpj00074
Class: Metabolism > Lipid metabolism
